Folate transport and metabolism - Burkholderia pseudomallei MSHR520
KEGG pathway bpsd04981
Organism: Burkholderia pseudomallei MSHR520 (Prokaryotes > Bacteria > Betaproteobacteria > Burkholderia)
Projected from a reference pathway through KEGG orthologs, so not all of it need apply to this organism.
Class: Organismal Systems > Digestive system

## Genes
* BBX_116: 5-formyltetrahydrofolate cyclo-ligase [K01934; EC 6.3.3.2]
* BBX_1361: dihydrofolate reductase family protein [K00287; EC 1.5.1.3]
* BBX_1086: beta-eliminating lyase family protein [K00600; EC 2.1.2.1]
* glyA2 (BBX_5612): serine hydroxymethyltransferase 2 [K00600; EC 2.1.2.1]
* thyA (BBX_1366): thymidylate synthase [K00560; EC 2.1.1.45]
* BBX_6235: thymidylate synthase family protein [K00560; EC 2.1.1.45]
* BBX_3545: homocysteine S-methyltransferase family protein [K00548; EC 2.1.1.13]
* metH (BBX_3546): methionine synthase [K00548; EC 2.1.1.13]
